A KEGG organism pathway
Organism: Carnobacterium sp. 17-4 (Prokaryotes > Bacteria > Bacilli > Carnobacterium)
Projected from a reference pathway through KEGG orthologs, so not all of it need apply to this organism.

[Reaction sequence 1]
1. Acetyl-[acyl-carrier protein] + Malonyl-[acyl-carrier protein] => Acetoacetyl-[acp]. Acetyl-[acyl-carrier protein] + Malonyl-[acyl-carrier protein] <=> Acetoacetyl-[acp] + CO2 + Acyl-carrier protein (R04355, EC 2.3.1.179). Catalysed by 3-oxoacyl-[acyl-carrier-protein] synthase II: fabF (CAR_c12860).
2. Acetoacetyl-[acp] => (3R)-3-Hydroxybutanoyl-[acyl-carrier protein]. (3R)-3-Hydroxybutanoyl-[acyl-carrier protein] + NADP+ <=> Acetoacetyl-[acp] + NADPH + H+ (R04533, EC 1.1.1.100). Catalysed by 3-oxoacyl-[acyl-carrier protein] reductase: fabG1 (CAR_c05720), fabG2 (CAR_c06810), fabG3 (CAR_c12870), yvrD (CAR_c20780).
3. (3R)-3-Hydroxybutanoyl-[acyl-carrier protein] => But-2-enoyl-[acyl-carrier protein]. (3R)-3-Hydroxybutanoyl-[acyl-carrier protein] <=> But-2-enoyl-[acyl-carrier protein] + H2O (R04428, EC 4.2.1.59). Catalysed by 3-hydroxyacyl-[acyl-carrier-protein] dehydratase: fabZ (CAR_c12840).
4. But-2-enoyl-[acyl-carrier protein] => Butyryl-[acp]. Butyryl-[acp] + NAD+ <=> But-2-enoyl-[acyl-carrier protein] + NADH + H+ (R04429, EC 1.3.1.9). Catalysed by enoyl-[acyl-carrier protein] reductase / trans-2-enoyl-CoA reductase (NAD+): CAR_c00370; enoyl-[acyl-carrier protein] reductase II: yrpB (CAR_c12890).
5. Butyryl-[acp] + Malonyl-[acyl-carrier protein] => 3-Oxohexanoyl-[acp]. Butyryl-[acp] + Malonyl-[acyl-carrier protein] <=> 3-Oxohexanoyl-[acp] + CO2 + Acyl-carrier protein (R04952, EC 2.3.1.179). Catalysed by 3-oxoacyl-[acyl-carrier-protein] synthase II: fabF.
6. 3-Oxohexanoyl-[acp] => (3R)-3-Hydroxyhexanoyl-[acyl-carrier protein]. (3R)-3-Hydroxyhexanoyl-[acyl-carrier protein] + NADP+ <=> 3-Oxohexanoyl-[acp] + NADPH + H+ (R04953, EC 1.1.1.100). Catalysed by 3-oxoacyl-[acyl-carrier protein] reductase: fabG1, fabG2, fabG3, yvrD.
7. (3R)-3-Hydroxyhexanoyl-[acyl-carrier protein] => trans-Hex-2-enoyl-[acp]. (3R)-3-Hydroxyhexanoyl-[acyl-carrier protein] <=> trans-Hex-2-enoyl-[acp] + H2O (R04954, EC 4.2.1.59). Catalysed by 3-hydroxyacyl-[acyl-carrier-protein] dehydratase: fabZ.
8. trans-Hex-2-enoyl-[acp] => Hexanoyl-[acp]. Hexanoyl-[acp] + NAD+ <=> trans-Hex-2-enoyl-[acp] + NADH + H+ (R04955, EC 1.3.1.9). Catalysed by enoyl-[acyl-carrier protein] reductase / trans-2-enoyl-CoA reductase (NAD+): CAR_c00370; enoyl-[acyl-carrier protein] reductase II: yrpB.
9. Hexanoyl-[acp] + Malonyl-[acyl-carrier protein] => 3-Oxooctanoyl-[acp]. Hexanoyl-[acp] + Malonyl-[acyl-carrier protein] <=> 3-Oxooctanoyl-[acp] + CO2 + Acyl-carrier protein (R04957, EC 2.3.1.179). Catalysed by 3-oxoacyl-[acyl-carrier-protein] synthase II: fabF.
10. 3-Oxooctanoyl-[acp] => (3R)-3-Hydroxyoctanoyl-[acyl-carrier protein]. (3R)-3-Hydroxyoctanoyl-[acyl-carrier protein] + NADP+ <=> 3-Oxooctanoyl-[acp] + NADPH + H+ (R04536, EC 1.1.1.100). Catalysed by 3-oxoacyl-[acyl-carrier protein] reductase: fabG1, fabG2, fabG3, yvrD.
11. (3R)-3-Hydroxyoctanoyl-[acyl-carrier protein] => trans-Oct-2-enoyl-[acp]. (3R)-3-Hydroxyoctanoyl-[acyl-carrier protein] <=> trans-Oct-2-enoyl-[acp] + H2O (R04537, EC 4.2.1.59). Catalysed by 3-hydroxyacyl-[acyl-carrier-protein] dehydratase: fabZ.
12. trans-Oct-2-enoyl-[acp] => Octanoyl-[acp]. Octanoyl-[acp] + NAD+ <=> trans-Oct-2-enoyl-[acp] + NADH + H+ (R04958, EC 1.3.1.9). Catalysed by enoyl-[acyl-carrier protein] reductase / trans-2-enoyl-CoA reductase (NAD+): CAR_c00370; enoyl-[acyl-carrier protein] reductase II: yrpB.
13. Octanoyl-[acp] + Malonyl-[acyl-carrier protein] => 3-Oxodecanoyl-[acp]. Octanoyl-[acp] + Malonyl-[acyl-carrier protein] <=> 3-Oxodecanoyl-[acp] + CO2 + Acyl-carrier protein (R04960, EC 2.3.1.179). Catalysed by 3-oxoacyl-[acyl-carrier-protein] synthase II: fabF.
14. 3-Oxodecanoyl-[acp] => (3R)-3-Hydroxydecanoyl-[acyl-carrier protein]. (3R)-3-Hydroxydecanoyl-[acyl-carrier protein] + NADP+ <=> 3-Oxodecanoyl-[acp] + NADPH (R04534, EC 1.1.1.100). Catalysed by 3-oxoacyl-[acyl-carrier protein] reductase: fabG1, fabG2, fabG3, yvrD.
15. (3R)-3-Hydroxydecanoyl-[acyl-carrier protein] => trans-Dec-2-enoyl-[acp]. (3R)-3-Hydroxydecanoyl-[acyl-carrier protein] <=> trans-Dec-2-enoyl-[acp] + H2O (R04535, EC 4.2.1.59). Catalysed by 3-hydroxyacyl-[acyl-carrier-protein] dehydratase: fabZ.
16. trans-Dec-2-enoyl-[acp] => Decanoyl-[acp]. Decanoyl-[acp] + NAD+ <=> trans-Dec-2-enoyl-[acp] + NADH + H+ (R04961, EC 1.3.1.9). Catalysed by enoyl-[acyl-carrier protein] reductase / trans-2-enoyl-CoA reductase (NAD+): CAR_c00370; enoyl-[acyl-carrier protein] reductase II: yrpB.
17. Decanoyl-[acp] + Malonyl-[acyl-carrier protein] => 3-Oxododecanoyl-[acp]. Decanoyl-[acp] + Malonyl-[acyl-carrier protein] <=> 3-Oxododecanoyl-[acp] + CO2 + Acyl-carrier protein (R04963, EC 2.3.1.179). Catalysed by 3-oxoacyl-[acyl-carrier-protein] synthase II: fabF.
18. 3-Oxododecanoyl-[acp] => (3R)-3-Hydroxydodecanoyl-[acyl-carrier protein]. (3R)-3-Hydroxydodecanoyl-[acyl-carrier protein] + NADP+ <=> 3-Oxododecanoyl-[acp] + NADPH + H+ (R04964, EC 1.1.1.100). Catalysed by 3-oxoacyl-[acyl-carrier protein] reductase: fabG1, fabG2, fabG3, yvrD.
19. (3R)-3-Hydroxydodecanoyl-[acyl-carrier protein] => trans-Dodec-2-enoyl-[acp]. (3R)-3-Hydroxydodecanoyl-[acyl-carrier protein] <=> trans-Dodec-2-enoyl-[acp] + H2O (R04965, EC 4.2.1.59). Catalysed by 3-hydroxyacyl-[acyl-carrier-protein] dehydratase: fabZ.
20. trans-Dodec-2-enoyl-[acp] => Dodecanoyl-[acyl-carrier protein]. Dodecanoyl-[acyl-carrier protein] + NAD+ <=> trans-Dodec-2-enoyl-[acp] + NADH + H+ (R04724, EC 1.3.1.9). Catalysed by enoyl-[acyl-carrier protein] reductase / trans-2-enoyl-CoA reductase (NAD+): CAR_c00370; enoyl-[acyl-carrier protein] reductase II: yrpB.
21. Dodecanoyl-[acyl-carrier protein] + Malonyl-[acyl-carrier protein] => 3-Oxotetradecanoyl-[acp]. Dodecanoyl-[acyl-carrier protein] + Malonyl-[acyl-carrier protein] <=> 3-Oxotetradecanoyl-[acp] + CO2 + Acyl-carrier protein (R04726, EC 2.3.1.179). Catalysed by 3-oxoacyl-[acyl-carrier-protein] synthase II: fabF.
22. 3-Oxotetradecanoyl-[acp] => (3R)-3-Hydroxytetradecanoyl-[acyl-carrier protein]. (3R)-3-Hydroxytetradecanoyl-[acyl-carrier protein] + NADP+ <=> 3-Oxotetradecanoyl-[acp] + NADPH + H+ (R04566, EC 1.1.1.100). Catalysed by 3-oxoacyl-[acyl-carrier protein] reductase: fabG1, fabG2, fabG3, yvrD.
23. (3R)-3-Hydroxytetradecanoyl-[acyl-carrier protein] => trans-Tetradec-2-enoyl-[acp]. (3R)-3-Hydroxytetradecanoyl-[acyl-carrier protein] <=> trans-Tetradec-2-enoyl-[acp] + H2O (R04568, EC 4.2.1.59). Catalysed by 3-hydroxyacyl-[acyl-carrier-protein] dehydratase: fabZ.
24. trans-Tetradec-2-enoyl-[acp] => Tetradecanoyl-[acp]. Tetradecanoyl-[acp] + NAD+ <=> trans-Tetradec-2-enoyl-[acp] + NADH + H+ (R04966, EC 1.3.1.9). Catalysed by enoyl-[acyl-carrier protein] reductase / trans-2-enoyl-CoA reductase (NAD+): CAR_c00370; enoyl-[acyl-carrier protein] reductase II: yrpB.
25. Tetradecanoyl-[acp] + Malonyl-[acyl-carrier protein] => 3-Oxohexadecanoyl-[acp]. Tetradecanoyl-[acp] + Malonyl-[acyl-carrier protein] <=> 3-Oxohexadecanoyl-[acp] + CO2 + Acyl-carrier protein (R04968, EC 2.3.1.179). Catalysed by 3-oxoacyl-[acyl-carrier-protein] synthase II: fabF.
26. 3-Oxohexadecanoyl-[acp] => (3R)-3-Hydroxypalmitoyl-[acyl-carrier protein]. (3R)-3-Hydroxypalmitoyl-[acyl-carrier protein] + NADP+ <=> 3-Oxohexadecanoyl-[acp] + NADPH + H+ (R04543, EC 1.1.1.100). Catalysed by 3-oxoacyl-[acyl-carrier protein] reductase: fabG1, fabG2, fabG3, yvrD.
27. (3R)-3-Hydroxypalmitoyl-[acyl-carrier protein] => trans-Hexadec-2-enoyl-[acp]. (3R)-3-Hydroxypalmitoyl-[acyl-carrier protein] <=> trans-Hexadec-2-enoyl-[acp] + H2O (R04544, EC 4.2.1.59). Catalysed by 3-hydroxyacyl-[acyl-carrier-protein] dehydratase: fabZ.
28. trans-Hexadec-2-enoyl-[acp] => Hexadecanoyl-[acp]. Hexadecanoyl-[acp] + NAD+ <=> trans-Hexadec-2-enoyl-[acp] + NADH + H+ (R04969, EC 1.3.1.9). Catalysed by enoyl-[acyl-carrier protein] reductase / trans-2-enoyl-CoA reductase (NAD+): CAR_c00370; enoyl-[acyl-carrier protein] reductase II: yrpB.

[Reaction sequence 2 (genes listed for only part of it)]
1. Acetyl-CoA => Malonyl-CoA. ATP + Acetyl-CoA + HCO3- <=> ADP + Orthophosphate + Malonyl-CoA (R00742, EC 6.4.1.2). Catalysed by acetyl-CoA carboxylase, biotin carboxylase subunit: accC (CAR_c12830); acetyl-CoA carboxylase carboxyl transferase subunit alpha: accA (CAR_c12810); acetyl-CoA carboxylase carboxyl transferase subunit beta: accD (CAR_c12820); acetyl-CoA carboxylase biotin carboxyl carrier protein: accB (CAR_c12850).
2. Malonyl-CoA => Malonyl-[acyl-carrier protein]. Malonyl-CoA + Acyl-carrier protein <=> CoA + Malonyl-[acyl-carrier protein] (R01626, EC 2.3.1.39). Catalysed by [acyl-carrier-protein] S-malonyltransferase: fabD (CAR_c12880).
3. From the substrate of step 1: Acetyl-CoA => Acetyl-[acyl-carrier protein]. Reaction R01624. No gene is listed for this step.
4. Acetyl-[acyl-carrier protein] + Malonyl-[acyl-carrier protein] => Acetoacetyl-[acp]. Reaction R04355 (fabF), as in step 1 of reaction sequence 1.
Alternative to steps 3-4: Acetyl-CoA + Malonyl-[acyl-carrier protein] => Acetoacetyl-[acp]. Acetyl-CoA + Malonyl-[acyl-carrier protein] <=> Acetoacetyl-[acp] + CoA + CO2 (R10707, EC 2.3.1.180). Catalysed by 3-oxoacyl-[acyl-carrier-protein] synthase III: fabH1 (CAR_c00430), fabH2 (CAR_c12910).

[Further reactions]
(S)-3-Hydroxyhexadecanoyl-CoA <=> 3-Oxopalmitoyl-CoA. (S)-3-Hydroxyhexadecanoyl-CoA + NAD+ <=> 3-Oxopalmitoyl-CoA + NADH + H+ (R04737, EC 1.1.1.35). Catalysed by 3-hydroxyacyl-CoA dehydrogenase: fadN (CAR_c16350).
3-Oxopalmitoyl-CoA <=> Tetradecanoyl-CoA + Acetyl-CoA. Tetradecanoyl-CoA + Acetyl-CoA <=> CoA + 3-Oxopalmitoyl-CoA (R03991, EC 2.3.1.16). Catalysed by acetyl-CoA acyltransferase: fadA (CAR_c16340).
(S)-3-Hydroxytetradecanoyl-CoA <=> 3-Oxotetradecanoyl-CoA. (S)-3-Hydroxytetradecanoyl-CoA + NAD+ <=> 3-Oxotetradecanoyl-CoA + NADH (R04739, EC 1.1.1.35). Catalysed by 3-hydroxyacyl-CoA dehydrogenase: fadN.
3-Oxotetradecanoyl-CoA <=> Lauroyl-CoA + Acetyl-CoA. Lauroyl-CoA + Acetyl-CoA <=> CoA + 3-Oxotetradecanoyl-CoA (R03858, EC 2.3.1.16). Catalysed by acetyl-CoA acyltransferase: fadA.
(S)-3-Hydroxydodecanoyl-CoA <=> 3-Oxododecanoyl-CoA. (S)-3-Hydroxydodecanoyl-CoA + NAD+ <=> 3-Oxododecanoyl-CoA + NADH + H+ (R04741, EC 1.1.1.35). Catalysed by 3-hydroxyacyl-CoA dehydrogenase: fadN.
3-Oxododecanoyl-CoA <=> Decanoyl-CoA + Acetyl-CoA. Decanoyl-CoA + Acetyl-CoA <=> CoA + 3-Oxododecanoyl-CoA (R04742, EC 2.3.1.16). Catalysed by acetyl-CoA acyltransferase: fadA.
(S)-Hydroxydecanoyl-CoA <=> 3-Oxodecanoyl-CoA. (S)-Hydroxydecanoyl-CoA + NAD+ <=> 3-Oxodecanoyl-CoA + NADH + H+ (R04743, EC 1.1.1.35). Catalysed by 3-hydroxyacyl-CoA dehydrogenase: fadN.
3-Oxodecanoyl-CoA <=> Octanoyl-CoA + Acetyl-CoA. Octanoyl-CoA + Acetyl-CoA <=> CoA + 3-Oxodecanoyl-CoA (R03778, EC 2.3.1.16). Catalysed by acetyl-CoA acyltransferase: fadA.
(S)-3-Hydroxyoctanoyl-CoA <=> 3-Oxooctanoyl-CoA. (S)-3-Hydroxyoctanoyl-CoA + NAD+ <=> 3-Oxooctanoyl-CoA + NADH + H+ (R04745, EC 1.1.1.35). Catalysed by 3-hydroxyacyl-CoA dehydrogenase: fadN.
3-Oxooctanoyl-CoA <=> Hexanoyl-CoA + Acetyl-CoA. Hexanoyl-CoA + Acetyl-CoA <=> CoA + 3-Oxooctanoyl-CoA (R04747, EC 2.3.1.16). Catalysed by acetyl-CoA acyltransferase: fadA.
Hexanoyl-CoA => trans-Hex-2-enoyl-CoA. Hexanoyl-CoA + FAD <=> trans-Hex-2-enoyl-CoA + FADH2 (R04751, EC 1.3.8.1). Catalysed by butyryl-CoA dehydrogenase: acdA (CAR_c21860).
(S)-Hydroxyhexanoyl-CoA <=> 3-Oxohexanoyl-CoA. (S)-Hydroxyhexanoyl-CoA + NAD+ <=> 3-Oxohexanoyl-CoA + NADH + H+ (R04748, EC 1.1.1.35). Catalysed by 3-hydroxyacyl-CoA dehydrogenase: fadN.
3-Oxohexanoyl-CoA <=> Butanoyl-CoA + Acetyl-CoA. Acetyl-CoA + Butanoyl-CoA <=> CoA + 3-Oxohexanoyl-CoA (R01177, EC 2.3.1.16, 2.3.1.9). Catalysed by acetyl-CoA C-acetyltransferase: thlA1 (CAR_c13410), thlA2 (CAR_c21870); acetyl-CoA acyltransferase: fadA.
Butanoyl-CoA <=> Crotonoyl-CoA. Butanoyl-CoA + FAD <=> FADH2 + Crotonoyl-CoA (R01175, EC 1.3.8.1). Catalysed by butyryl-CoA dehydrogenase: acdA.
(S)-3-Hydroxybutanoyl-CoA <=> Acetoacetyl-CoA. (S)-3-Hydroxybutanoyl-CoA + NAD+ <=> Acetoacetyl-CoA + NADH + H+ (R01975, EC 1.1.1.35). Catalysed by 3-hydroxyacyl-CoA dehydrogenase: fadN.
Acetoacetyl-CoA <=> Acetyl-CoA. 2 Acetyl-CoA <=> CoA + Acetoacetyl-CoA (R00238, EC 2.3.1.16, 2.3.1.9). Catalysed by acetyl-CoA C-acetyltransferase: thlA1, thlA2; acetyl-CoA acyltransferase: fadA.
Hexadecanoyl-[acp] => 3-Oxostearoyl-[acp]. Hexadecanoyl-[acp] + Malonyl-[acyl-carrier protein] <=> 3-Oxostearoyl-[acp] + Acyl-carrier protein + CO2 (R07762, EC 2.3.1.179). Catalysed by 3-oxoacyl-[acyl-carrier-protein] synthase II: fabF.
3-Oxostearoyl-[acp] => (3R)-3-Hydroxyoctadecanoyl-[acyl-carrier protein]. 3-Oxostearoyl-[acp] + NADPH + H+ <=> (3R)-3-Hydroxyoctadecanoyl-[acyl-carrier protein] + NADP+ (R07763, EC 1.1.1.100). Catalysed by 3-oxoacyl-[acyl-carrier protein] reductase: fabG1, fabG2, fabG3, yvrD.
(3R)-3-Hydroxyoctadecanoyl-[acyl-carrier protein] => (2E)-Octadecenoyl-[acp]. (3R)-3-Hydroxyoctadecanoyl-[acyl-carrier protein] <=> (2E)-Octadecenoyl-[acp] + H2O (R07764, EC 2.3.1.-, 4.2.1.-). Catalysed by 3-hydroxyacyl-[acyl-carrier-protein] dehydratase: fabZ.
(2E)-Octadecenoyl-[acp] => Octadecanoyl-[acyl-carrier protein]. (2E)-Octadecenoyl-[acp] + NADH + H+ <=> Octadecanoyl-[acyl-carrier protein] + NAD+ (R07765, EC 1.3.1.9). Catalysed by enoyl-[acyl-carrier protein] reductase II: yrpB.

Name of this pathway: Fatty acid metabolism - Carnobacterium sp. 17-4
KEGG pathway crn01212
Class: Pathway map

[Modules complete in this genome]
Fatty acid biosynthesis, initiation (M00082)
Fatty acid biosynthesis, elongation (M00083)
